Pathway: Selenocompound metabolism - Actinoplanes sp. L3-i22
KEGG pathway actl00450
Organism: Actinoplanes sp. L3-i22 (Prokaryotes > Bacteria > Actinomycetota > Actinoplanes)
Genes are placed on KEGG's reference pathway by orthology. The organism may not use every step.
Only part of this genome's gene assignments is listed here.
Class: Metabolism > Metabolism of other amino acids

## Reactions
- L-Selenocysteine => L-Alanine + Hydrogen selenide. L-Selenocysteine + Reduced acceptor <=> Hydrogen selenide + L-Alanine + Acceptor (R03599, EC 4.4.1.16). Catalysed by cysteine desulfurase / selenocysteine lyase: csd (L3i22_018350), L3i22_041600, L3i22_070780, L3i22_081830.
- Selenate => Adenylyl selenate. ATP + Selenate <=> Diphosphate + Adenylyl selenate (R04929, EC 2.7.7.4). Catalysed by sulfate adenylyltransferase subunit 1: L3i22_101160; sulfate adenylyltransferase subunit 2: L3i22_101170; sulfate adenylyltransferase: sopT (L3i22_007730).
- Se-Methyl-L-selenocysteine => Methaneselenol. Se-Methyl-L-selenocysteine + H2O <=> Pyruvate + Ammonia + Methaneselenol (R09366, EC 4.4.1.1). Catalysed by cystathionine gamma-lyase: cysA (L3i22_096610).
- L-Selenocysteine => L-Selenocystathionine. O-Phosphorylhomoserine + L-Selenocysteine <=> L-Selenocystathionine + Orthophosphate (R04944, EC 2.5.1.48). Catalysed by cystathionine gamma-synthase: L3i22_008220.
- L-Selenocystathionine => Selenohomocysteine. L-Selenocystathionine + H2O <=> Selenohomocysteine + Ammonia + Pyruvate (R04941, EC 4.4.1.13). Catalysed by cysteine-S-conjugate beta-lyase: L3i22_036110.
- Selenohomocysteine => L-Selenomethionine. Selenohomocysteine + 5-Methyltetrahydropteroyltri-L-glutamate <=> L-Selenomethionine + Tetrahydropteroyltri-L-glutamate (R09365, EC 2.1.1.13, 2.1.1.14). Catalysed by 5-methyltetrahydrofolate--homocysteine methyltransferase: metH (L3i22_019210); 5-methyltetrahydropteroyltriglutamate--homocysteine methyltransferase: metE (L3i22_047740).
- L-Selenomethionine => Methaneselenol. L-Selenomethionine + H2O <=> Methaneselenol + Ammonia + 2-Oxobutanoate (R04770, EC 4.4.1.1, 4.4.1.11). Catalysed by cystathionine gamma-lyase: cysA; methionine-gamma-lyase: L3i22_008960.
- L-Selenomethionine => Selenomethionyl-tRNA(Met). ATP + L-Selenomethionine + tRNA(Met) <=> AMP + Diphosphate + Selenomethionyl-tRNA(Met) (R04773, EC 6.1.1.10). Catalysed by methionyl-tRNA synthetase: metG (L3i22_059620), metG (L3i22_101320).
- L-Selenocysteine => L-Selenocystathionine. O-Succinyl-L-homoserine + L-Selenocysteine <=> L-Selenocystathionine + Succinate (R04946, EC 2.5.1.48). Catalysed by cystathionine gamma-synthase: L3i22_008220.
- Selenate => Selenite. Selenite + H2O + Ferricytochrome c <=> Selenate + Ferrocytochrome c (R07229, EC 1.97.1.9). Catalysed by putative selenate reductase molybdopterin-binding subunit: L3i22_029340.
- Selenite => Hydrogen selenide. Hydrogen selenide + 3 NADP+ + 3 H2O <=> Selenite + 3 NADPH + 5 H+ (R03596, EC 1.8.1.9). Catalysed by thioredoxin reductase (NADPH): trxB (L3i22_043020), trxB (L3i22_091470), trxB (L3i22_107220).
- Methylselenic acid => Methaneselenol. 2 NADPH + 2 H+ + Methylselenic acid <=> 2 NADP+ + 2 H2O + Methaneselenol (R09372, EC 1.8.1.9). Catalysed by thioredoxin reductase (NADPH): trxB.
